Histidine metabolism in an organism or community that the file does not name
Subsystem of SRR9219823.asm1 (Gibbons-Lab/2021_microbiome_course_data), a genome-scale metabolic model of an organism or community that the file does not name. It holds 15 reactions and 14 genes.
The model file names no subsystems; reactions are grouped by the subsystem or pathway that their identifiers have in BiGG, VMH, KEGG or MetaCyc, so a group may be only a fragment of its pathway.

- ATP + Alpha-D-Ribose 5-phosphate <=> AMP + H+ + 5-Phospho-alpha-D-ribose 1-diphosphate in the cytosol. Phosphoribosylpyrophosphate synthetase (EC 2.7.6.1), encoded by k141_117_66 or k141_140_97.
- ATP + 5-Phospho-alpha-D-ribose 1-diphosphate => Diphosphate + 1-(5-Phosphoribosyl)-ATP in the cytosol. ATP phosphoribosyltransferase (EC 2.4.2.17), encoded by k141_39_119.
- H2O + 1-(5-Phosphoribosyl)-ATP => H+ + Diphosphate + 1-(5-Phosphoribosyl)-AMP in the cytosol. Phosphoribosyl-ATP pyrophosphatase (EC 3.6.1.31), encoded by k141_39_120 or k141_39_126 or k141_41_71.
- H2O + 1-(5-Phosphoribosyl)-AMP => 1-(5-Phosphoribosyl)-5-[(5-phosphoribosylamino)methylideneamino]imidazole-4-carboxamide in the cytosol. Phosphoribosyl-AMP cyclohydrolase (EC 3.5.4.19), encoded by k141_39_120 or k141_39_126.
- 1-(5-Phosphoribosyl)-5-[(5-phosphoribosylamino)methylideneamino]imidazole-4-carboxamide <=> 5-[(5-phospho-1-deoxyribulos-1-ylamino)methylideneamino]-1-(5-phosphoribosyl)imidazole-4-carboxamide in the cytosol. 1-(5-phosphoribosyl)-5-[(5-phosphoribosylamino)methylideneamino)imidazole-4-carboxamide isomerase (EC 5.3.1.16), encoded by k141_39_124.
- L-Glutamine + 5-[(5-phospho-1-deoxyribulos-1-ylamino)methylideneamino]-1-(5-phosphoribosyl)imidazole-4-carboxamide => 5-Amino-1-(5-Phospho-D-ribosyl)imidazole-4-carboxamide + D-erythro-1-(Imidazol-4-yl)glycerol 3-phosphate + L-Glutamate + H+ in the cytosol. Imidazole-glycerol-3-phosphate synthase (EC 2.4.2.-, 4.1.3.-), encoded by k141_39_123 or k141_39_125 or (k141_39_123 and k141_39_125).
- D-erythro-1-(Imidazol-4-yl)glycerol 3-phosphate => H2O + 3-(Imidazol-4-yl)-2-oxopropyl phosphate in the cytosol. Imidazoleglycerol-phosphate dehydratase (EC 4.2.1.19), encoded by k141_39_122.
- L-Glutamate + 3-(Imidazol-4-yl)-2-oxopropyl phosphate => 2-Oxoglutarate + L-Histidinol phosphate in the cytosol. Histidinol-phosphate transaminase (EC 2.6.1.9), encoded by k141_157_46 or k141_39_121 or k141_59_89.
- H2O + L-Histidinol phosphate => L-Histidinol + Phosphate in the cytosol. Histidinol-phosphatase (EC 3.1.3.15), encoded by k141_104_175 or k141_39_122.
- H2O + L-Histidinol + 2 NAD+ => 3 H+ + L-Histidine + 2 NADH in the cytosol. Histidinol dehydrogenase, cytosol (EC 1.1.1.23), encoded by k141_39_120.
- L-Histidine => Ammonium + Urocanate in the cytosol. Histidase r (EC 4.3.1.3), no gene assigned.
- H2O + Urocanate => 4-Imidazolone-5-propanoate in the cytosol. Urocanase (EC 4.2.1.49), no gene assigned.
- H2O + L-Histidinol + 2 NAD+ => 3 H+ + L-Histidine + 2 NADH in the cytosol. Histidinol dehydrogenase (EC 1.1.1.23), encoded by k141_39_120.
- L-Histidinol + NAD+ <=> H+ + L-histidinal + NADH in the cytosol. Histidinol dehydrogenase step (Histidinal forming), encoded by k141_39_120.
- H2O + L-histidinal + NAD+ => 2 H+ + L-Histidine + NADH in the cytosol. Histidinol dehydrogenase (histidine forming), encoded by k141_39_120.

Genes: k141_39_119, k141_39_120, k141_104_175, k141_39_122, k141_157_46, k141_39_121, k141_59_89, k141_39_123, k141_39_125, k141_39_126, k141_41_71, k141_39_124, k141_117_66, k141_140_97